One subsystem of Path2Models BMID000000142525, a genome-scale metabolic model of Listeria monocytogenes ATCC 19117: 2 reactions and 1 gene.
The model assigns no subsystems; reactions are grouped by the KEGG pathway of their KEGG reaction, so a group may be only a fragment of its pathway. Arrows are two-way because the pipeline did not curate directions.

reaction | equation | compartment | EC | gene rule | PMID
Plasmenylethanolamine ethanolamine phosphohydrolase | H(+) + phosphoethanolamine + 1-O-(alk-1-enyl)-2-O-acylglycerol <-> 1-(alk-1-enyl)-2-acyl-sn-glycero-3-phosphoethanolamine + H2O | intracellular | 3.1.4.3 | LMOATCC19117_0213 | -
R07384 | H(+) + 1-(alk-1-enyl)-2-acyl-sn-glycero-3-phosphoethanolamine + CMP <-> 1-O-(alk-1-enyl)-2-O-acylglycerol + CDP-ethanolamine(1-) | intracellular | 2.7.8.1 | LMOATCC19117_0213 | -

Subsystem: Ether lipid metabolism